Cardiolipin Biosynthesis CL(i-15:0/i-17:0/i-19:0/i-24:0) (PW478222)

Organism: Homo sapiens
Category: Metabolic

Summary
Cardiolipin (CL) is an important component of the inner mitochondrial membrane where it constitutes about 20% of the total lipid composition. It is essential for the optimal function of numerous enzymes that are involved in mitochondrial energy metabolism (Wikipedia). Cardiolipin biosynthesis occurs mainly in the mitochondria, but there also exists an alternative synthesis route for CDP-diacylglycerol that takes place in the endoplasmic reticulum. This second route may supplement this pathway. All membrane-localized enzymes are coloured dark green in the image. First, dihydroxyacetone phosphate (or glycerone phosphate) from glycolysis is used by the cytosolic enzyme glycerol-3-phosphate dehydrogenase [NAD(+)] to synthesize sn-glycerol 3-phosphate. Second, the mitochondrial outer membrane enzyme glycerol-3-phosphate acyltransferase esterifies an acyl-group to the sn-1 position of sn-glycerol 3-phosphate to form 1-acyl-sn-glycerol 3-phosphate (lysophosphatidic acid or LPA). Third, the enzyme 1-acyl-sn-glycerol-3-phosphate acyltransferase converts LPA into phosphatidic acid (PA or 1,2-diacyl-sn-glycerol 3-phosphate) by esterifying an acyl-group to the sn-2 position of the glycerol backbone. PA is then transferred to the inner mitochondrial membrane to continue cardiolipin synthesis. Fourth, magnesium-dependent phosphatidate cytidylyltransferase catalyzes the conversion of PA into CDP-diacylglycerol. Fifth, CDP-diacylglycerol--glycerol-3-phosphate 3-phosphatidyltransferase synthesizes phosphatidylglycerophosphate (PGP). Sixth, phosphatidylglycerophosphatase and protein-tyrosine phosphatase dephosphorylates PGP to form phosphatidylglycerol (PG). Last, cardiolipin synthase catalyzes the synthesis of cardiolipin by transferring a phosphatidyl group from a second CDP-diacylglycerol to PG. It requires a divalent metal cation cofactor.

Proteins
Glycerol-3-phosphate dehydrogenase [NAD(+)], cytoplasmic (GPD1, P21695); 1-Acyl-sn-glycerol-3-phosphate acyltransferase epsilon (AGPAT5, Q9NUQ2); Phosphatidate cytidylyltransferase 2 (CDS2, O95674); CDP-diacylglycerol--glycerol-3-phosphate 3-phosphatidyltransferase, mitochondrial (PGS1, Q32NB8); Phosphatidylglycerophosphatase and protein-tyrosine phosphatase 1 (PTPMT1, Q8WUK0); Cardiolipin synthase (CRLS1, Q9UJA2); Glycerol-3-phosphate acyltransferase

Genes in the diagram
GPAM

Metabolites
CDP-DG(i-15:0/i-17:0); CDP-DG(i-19:0/i-24:0); Coenzyme A; Cytidine monophosphate; Cytidine triphosphate; Dihydroxyacetone phosphate; Glycerol 3-phosphate; Hydrogen Ion; Isoheptadecanoyl-CoA; Isopentadecanoyl-CoA; LysoPA(i-15:0/0:0); NAD; NADH; PA(i-15:0/i-17:0); PG(16:0/16:0); Phosphate; Pyrophosphate; Water

Reactions among these elements
1. Dihydroxyacetone phosphate + NADH => Glycerol 3-phosphate + NAD; catalyst: Glycerol-3-phosphate dehydrogenase [NAD(+)], cytoplasmic (GPD1)
2. Isopentadecanoyl-CoA + Glycerol 3-phosphate => Coenzyme A + LysoPA(i-15:0/0:0); catalyst: Glycerol-3-phosphate acyltransferase

References
PMID 16678169, PMID 21173190, PMID 22409430, PMID 16460752